Path2Models BMID000000142418: Aminoacyl-tRNA biosynthesis
Organism: Helicobacter cetorum (strain ATCC BAA-540 / MIT 99-5656)
23 reactions and 26 genes.
The model assigns no subsystems; reactions are grouped by the KEGG pathway of their KEGG reaction, so a group may be only a fragment of its pathway. Arrows are two-way because the pipeline did not curate directions.

- H(+) + phosphate + L-selenocysteinyl-tRNA(Sec) <-> selenophosphate + L-seryl-tRNA(Sec) in the intracellular. selenophosphate:L-seryl-tRNASec selenium transferase (EC 2.9.1.1), encoded by HCD_04530. KEGG R08219.
- H(+) + ATP + L-serine + tRNA(Sec) <-> diphosphate(3-) + AMP + L-seryl-tRNA(Sec) in the intracellular. L-serine:tRNASec ligase (AMP-forming) (EC 6.1.1.11), encoded by HCD_04340. KEGG R08218.
- ATP + L-glutamate + tRNA(Glu) <-> diphosphate(3-) + AMP + L-glutamyl-tRNA(Glu) in the intracellular. L-glutamate:tRNA(Glu) ligase (AMP-forming) (EC 6.1.1.17, 6.1.1.24), encoded by HCD_05965 or HCD_06780. KEGG R05578.
- H2O + ATP + L-glutamine zwitterion + L-glutamyl-tRNA(Glu) <-> 2 H(+) + ADP + L-glutamate + Gln-tRNA(Gln) + phosphate in the intracellular. Glu-tRNA(Gln):L-glutamine amido-ligase(ADP-forming) (EC 6.3.5.7), encoded by HCD_01605 or HCD_05295 or HCD_06720. KEGG R03905.
- H2O + ATP + L-glutamine zwitterion + L-aspartyl-tRNA(Asn) <-> 2 H(+) + ADP + L-glutamate + Asn-tRNA(Asn) + phosphate in the intracellular. Asp-tRNA(Asn):L-glutamine amido-ligase (ADP-forming) (EC 6.3.5.6), encoded by HCD_01605 or HCD_05295 or HCD_06720. KEGG R04212.
- H(+) + diphosphate(3-) + AMP + L-isoleucyl-tRNA(Ile) <-> L-isoleucine zwitterion + ATP + tRNA(Ile) in the intracellular. L-Isoleucine:tRNA(Ile) ligase (AMP-forming) (EC 6.1.1.5), encoded by HCD_00705. KEGG R03656.
- H(+) + diphosphate(3-) + AMP + L-histidyl-tRNA(His) <-> L-histidine zwitterion + ATP + tRNA(His) in the intracellular. L-Histidine:tRNA(His) ligase (AMP-forming) (EC 6.1.1.21), encoded by HCD_02800. KEGG R03655.
- H(+) + diphosphate(3-) + AMP + L-phenylalanyl-tRNA(Phe) <-> ATP + tRNA(Phe) + L-phenylalanine in the intracellular. L-Phenylalanine:tRNA(Ala) ligase (AMP-forming) (EC 6.1.1.20), encoded by HCD_02640 or HCD_02645. KEGG R03660.
- 2 H(+) + diphosphate(3-) + AMP + Arg-tRNA(Arg) <-> ATP + L-argininium(1+) + tRNA(Arg) in the intracellular. L-Arginine:tRNA(Arg) ligase (AMP-forming) (EC 6.1.1.19), encoded by HCD_02195. KEGG R03646.
- H(+) + ATP + L-cysteine zwitterion + tRNA(Cys) <-> diphosphate(3-) + AMP + L-cysteinyl-tRNA(Cys) in the intracellular. L-Cysteine:tRNA(Cys) ligase (AMP-forming) (EC 6.1.1.16), encoded by HCD_01895. KEGG R03650.
- H(+) + diphosphate(3-) + AMP + glycyl-tRNA(Gly) <-> glycine + ATP + tRNA(Gly) in the intracellular. glycine:tRNA(Gly) ligase (AMP-forming) (EC 6.1.1.14), encoded by HCD_06505 or HCD_06705. KEGG R03654.
- ATP + L-aspartate(1-) + tRNA(Asp) <-> diphosphate(3-) + AMP + L-aspartyl-tRNA(Asn) in the intracellular. L-Aspartate:tRNA(Asp) ligase (AMP-forming) (EC 6.1.1.12, 6.1.1.23), encoded by HCD_05360. KEGG R05577.
- H(+) + diphosphate(3-) + AMP + L-seryl-tRNA(Ser) <-> ATP + L-serine + tRNA(Ser) in the intracellular. L-Serine:tRNA(Ser) ligase (AMP-forming) (EC 6.1.1.11), encoded by HCD_04340. KEGG R03662.
- H(+) + diphosphate(3-) + AMP + Met-tRNA(Met) <-> ATP + L-methionine zwitterion + tRNA(Met) in the intracellular. L-Methionine:tRNAMet ligase (AMP-forming) (EC 6.1.1.10), encoded by HCD_07250. KEGG R03659.
- H(+) + diphosphate(3-) + AMP + L-valyl-tRNA(Val) <-> L-valine zwitterion + ATP + tRNA(Val) in the intracellular. L-Valine:tRNAVal ligase (AMP-forming) (EC 6.1.1.9), encoded by HCD_07865. KEGG R03665.
- H(+) + diphosphate(3-) + AMP + Ala-tRNA(Ala) <-> ATP + L-alanine zwitterion + tRNA(Ala) in the intracellular. L-Alanine:tRNA(Ala) ligase (AMP-forming) (EC 6.1.1.7), encoded by HCD_03300. KEGG R03038.
- H(+) + ATP + L-lysinium(1+) + MNXM95609 <-> diphosphate(3-) + AMP + L-lysyl-tRNA(Lys) in the intracellular. L-Lysine:tRNALys ligase (AMP-forming) (EC 6.1.1.6), encoded by HCD_03020. KEGG R03658.
- H(+) + diphosphate(3-) + AMP + Leu-tRNA(Leu) <-> L-leucine zwitterion + ATP + tRNA(Leu) in the intracellular. L-Leucine:tRNA(Leu) ligase (AMP-forming) (EC 6.1.1.4), encoded by HCD_03860. KEGG R03657.
- H(+) + diphosphate(3-) + AMP + L-threonyl-tRNA(Thr) <-> L-threonine zwitterion + ATP + tRNA(Thr) in the intracellular. L-Threonine:tRNA(Thr) ligase (AMP-forming) (EC 6.1.1.3), encoded by HCD_03385. KEGG R03663.
- H(+) + diphosphate(3-) + AMP + L-tryptophyl-tRNA(Trp) <-> ATP + tRNA(Trp) + L-tryptophan zwitterion in the intracellular. L-Tryptophan -tRNA(Trp) ligase (AMP-forming) (EC 6.1.1.2), encoded by HCD_00375. KEGG R03664.
- H(+) + diphosphate(3-) + AMP + L-tyrosyl-tRNA(Tyr) <-> ATP + L-tyrosine zwitterion + tRNA(Tyr) in the intracellular. L-Tyrosine:tRNA(Tyr) ligase (AMP-forming) (EC 6.1.1.1), encoded by HCD_06990. KEGG R02918.
- H(+) + diphosphate(3-) + AMP + L-prolyl-tRNA(Pro) <-> L-proline + ATP + tRNA(Pro) in the intracellular. L-proline:tRNA(Pro) ligase (AMP-forming) (EC 6.1.1.15), encoded by HCD_06210. KEGG R03661.
- (6S)-5,6,7,8-tetrahydrofolate + N-formylmethionyl-tRNA(fMet) <-> 10-formyltetrahydrofolate(2-) + Met-tRNA(Met) in the intracellular. 10-Formyltetrahydrofolate:L-methionyl-tRNA N-formyltransferase (EC 2.1.2.9), encoded by HCD_07390. KEGG R03940.